De Novo Triacylglycerol Biosynthesis TG(18:3(6Z,9Z,12Z)/14:0/22:2(13Z,16Z)) (PW174788)

Organism: Rattus norvegicus
Category: Metabolic
Propagated by homology from PW025301

Description
A triglyceride (TG, triacylglycerol, TAG, or triacylglyceride) is an ester derived from glycerol and three fatty acids. Triglycerides are the main constituents of body fat in humans and other animals, as well as vegetable fat. They are also present in the blood to enable the bidirectional transference of adipose fat and blood glucose from the liver, and are a major component of human skin oils. (Wikipedia) De novo biosynthesis of triglycerides is also known as the phosphatidic acid pathway, and it is mainly associated with the liver and adipose tissue. All membrane-localized enzymes are coloured dark green in the image. First, dihydroxyacetone phosphate (or glycerone phosphate) from glycolysis is used by the cytosolic enzyme glycerol-3-phosphate dehydrogenase [NAD(+)] to synthesize sn-glycerol 3-phosphate. Second, the mitochondrial outer membrane enzyme glycerol-3-phosphate acyltransferase esterifies an acyl-group to the sn-1 position of sn-glycerol 3-phosphate to form 1-acyl-sn-glycerol 3-phosphate (lysophosphatidic acid or LPA). The next three steps are localized to the endoplasmic reticulum membrane. The enzyme 1-acyl-sn-glycerol-3-phosphate acyltransferase converts LPA into phosphatidic acid (1,2-diacyl-sn-glycerol 3-phosphate) by esterifying an acyl-group to the sn-2 position of the glycerol backbone. Next, magnesium-dependent phosphatidate phosphatase catalyzes the conversion of phosphatidic acid into diacylglycerol. Last, the enzyme diacylglycerol O-acyltransferase synthesizes triacylglycerol from diacylglycerol and a fatty acyl-CoA.

Reactions among these elements
1. Dihydroxyacetone phosphate + NADH => Glycerol 3-phosphate + NAD; catalyst: Glycerol-3-phosphate dehydrogenase [NAD(+)], cytoplasmic
2. γ-Linolenoyl-CoA + Glycerol 3-phosphate => Coenzyme A + LysoPA(18:3(6Z,9Z,12Z)/0:0); catalyst: Glycerol-3-phosphate acyltransferase (Gpat2)
3. LysoPA(18:3(6Z,9Z,12Z)/0:0) + Tetradecanoyl-CoA  => Coenzyme A + PA(18:3(6Z,9Z,12Z)/14:0); catalyst: 1-Acyl-sn-glycerol-3-phosphate acyltransferase
4. PA(18:3(6Z,9Z,12Z)/14:0) + Water => DG(18:3(6Z,9Z,12Z)/14:0/0:0) + Phosphate; catalyst: Phosphatidate phosphatase
5. DG(18:3(6Z,9Z,12Z)/14:0/0:0) + Docosadienoyl-CoA => TG(18:3(6Z,9Z,12Z)/14:0/22:2(13Z,16Z)) + Coenzyme A; catalyst: Diacylglycerol O-acyltransferase

Proteins
Glycerol-3-phosphate dehydrogenase [NAD(+)], cytoplasmic (Gpd1, Q5I0F4)

Metabolites
Coenzyme A; DG(18:3(6Z,9Z,12Z)/14:0/0:0); Dihydroxyacetone phosphate; Docosadienoyl-CoA; Glycerol 3-phosphate; Hydrogen Ion; LysoPA(18:3(6Z,9Z,12Z)/0:0); NAD; NADH; PA(18:3(6Z,9Z,12Z)/14:0); Phosphate; Tetradecanoyl-CoA ; TG(18:3(6Z,9Z,12Z)/14:0/22:2(13Z,16Z)); Water; γ-Linolenoyl-CoA